AGORA2 Blautia nov ERR1022339: genome-scale metabolic model of Blautia nov ERR1022339 (version 2.01)
AGORA2 reconstructs the metabolism of human-associated microbes: drafts from KBase/ModelSEED refined with the DEMETER pipeline (Heinken et al. 2023, PMID 36658342).

The model has 1055 reactions, 993 metabolites and 767 genes. Metabolites by compartment: cytosol 884, extracellular space 109.

Subsystems (reactions, genes):
- Glycerophospholipid metabolism: 165, 24
- Exchange/demand reaction: 119, 125
- Transport, extracellular: 117, 114
- Fatty acid synthesis: 88, 9
- Nucleotide interconversion: 40, 31
- Cell wall biosynthesis: 39, 27
- Vitamin B12 metabolism: 25, 19
- Glycolysis/gluconeogenesis: 23, 37
- Folate metabolism: 22, 21
- Valine, leucine, and isoleucine metabolism: 20, 16
- Starch and sucrose metabolism: 20, 15
- Pyruvate metabolism: 19, 29
- Peptide metabolism: 18, 3
- Pentose phosphate pathway: 17, 30
- Arginine and proline metabolism: 14, 20
- NAD metabolism: 14, 9
- Terpenoid backbone biosynthesis: 14, 11
- Methionine and cysteine metabolism: 13, 15
- Ubiquinone and other terpenoid-quinone biosynthesis: 13, 0
- Glycine, serine, alanine, and threonine metabolism: 13, 14
- Aminosugar metabolism: 12, 13
- Pyrimidine synthesis: 12, 19
- Purine synthesis: 11, 9
- Histidine metabolism: 11, 11
- Phenylalanine metabolism: 10, 14
- Citric acid cycle: 10, 5
- Purine catabolism: 9, 11
- Thiamine metabolism: 9, 12
- Pentose and glucuronate interconversions: 8, 7
- Urea cycle: 8, 8
- CoA synthesis: 8, 6
- Tryptophan metabolism: 8, 7
- Pyrimidine catabolism: 8, 7
- Vitamin B6 metabolism: 7, 4
- Alanine and aspartate metabolism: 7, 9
- Lysine metabolism: 6, 7
- Reactions with no subsystem: 6, 16
- Wood-Ljungdahl Pathway: 6, 0
- Propanoate metabolism: 5, 12
- Heme synthesis: 5, 5
- Fructose and mannose metabolism: 5, 14
- Galactose metabolism: 5, 14
- Plant polysaccharide degradation: 5, 7
- Glutamate metabolism: 5, 11
- Nucleotide salvage pathway: 4, 3
- Biotin metabolism: 4, 7
- Inositol phosphate metabolism: 4, 2
- Cholesterol metabolism: 4, 3
- Glyoxylate and dicarboxylate metabolism: 4, 8
- Unassigned: 4, 5
- Beta-alanine metabolism: 3, 1
- Sulfur metabolism: 3, 7
- Vitamin B2 metabolism: 3, 5
- Tyrosine metabolism: 3, 6
- Butanoate metabolism: 2, 1
- Fatty acid oxidation: 2, 4
- Glutathione metabolism: 2, 3
- Nucleotide sugar metabolism: 2, 5
- Lipopolysaccharide biosynthesis: 2, 3
- tRNA Charging: 2, 2
- Benzoate degradation: 1, 2
- Tetrahydrobiopterin metabolism: 1, 1
- Squalene and cholesterol synthesis: 1, 1
- Oxidative phosphorylation: 1, 1
- Others: 1, 1
- Selenoamino acid metabolism: 1, 1
- Naphthalene degradation: 1, 1
- ROS detoxification: 1, 4